Glycerolipid metabolism in an organism or community that the file does not name
Subsystem of 1496.3066.PATRIC.KEGGprot.bhi (csbl/cdifficile_diet_interactions), a genome-scale metabolic model of an organism or community that the file does not name. It holds 7 reactions and 13 genes.
The model file names no subsystems; reactions are grouped by the subsystem or pathway that their identifiers have in BiGG, VMH, KEGG or MetaCyc, so a group may be only a fragment of its pathway.
Identifiers like cdc:CD196_2070 are KEGG genes, often of other species, which seem to stand in for this genome's matching genes.

reaction | equation | compartment | EC | gene rule | PMID
D-Glyceraldehyde:Nad+ Oxidoreductase | H2O + NAD + D-Glyceraldehyde → NADH + 2 H+ + Glycerate | cytosol | 1.2.1.3 | cdc:CD196_2070 | -
Acyl-Coa:1,2-Diacyl-Sn-Glycerol O-Acyltransferase | Triglyceride + CoA ⇌ 1,2-Diacyl-sn-glycerol + Acyl-CoA | cytosol | 2.3.1.20 | git:C6V83_02165 | -
UDPglucose:1,2-diacylglycerol 3-D-glucosyltransferase | UDP-glucose + 1,2-Diacyl-sn-glycerol ⇌ Glcbeta1->3acyl2Gro + UDP | cytosol | 2.4.1.157, 2.4.1.336 | cdc:CD196_1208 or cdf:CD630_00190 or mpz:Marpi_0366 or tnr:Thena_0183 or tur:AT726_09390 | -
Diglucosyl diacylglycerol synthase | Glcbeta1->3acyl2Gro + UDP-glucose ⇌ Diglucosyl-diacylglycerol + UDP | cytosol | 2.4.1.-, 2.4.1.315 | cdc:CD196_1208 or cdf:CD630_00190 or tur:AT726_09390 | -
ATP:1,2-diacylglycerol 3-phosphotransferase | ATP + 1,2-Diacyl-sn-glycerol ⇌ ADP + H+ + 1,2-diacyl-sn-glycerol 3-phosphate | cytosol | 2.7.1.107 | pdc:CDIF630_02283 or cdf:CD630_24390 or apr:Apre_0330 | -
Monoacylglycerol Acylhydrolase | Glyceride + H2O ⇌ Carboxylic acid + H+ + Glycerol | cytosol | 3.1.1.23, 3.1.1.79 | pob:LPB03_09055 | -
ATP:glycerol 3-phosphotransferase | ATP + Glycerol ⇌ Glycerol-3-phosphate + ADP + H+ | cytosol | 2.7.1.30 | cdf:CD630_07410 or cdc:CD196_1250 | -

Genes: cdf:CD630_07410, cdc:CD196_1250, cdc:CD196_2070, git:C6V83_02165, cdc:CD196_1208, cdf:CD630_00190, tur:AT726_09390, mpz:Marpi_0366, tnr:Thena_0183, pdc:CDIF630_02283, cdf:CD630_24390, apr:Apre_0330, pob:LPB03_09055